585529.3 (emmamglass/ProbioticsAndWomensHealth): Reactions with no subsystem
Organism: Corynebacterium genitalium ATCC 33030
91 reactions and 89 genes.
The model names genes by KEGG entries, such as csan:E3227_09220. These are probably homologs, not this organism's own genes.

- Citrate ⇌ Isocitrate in the cytosol. Aconitate Hydratase, Glyoxysome (EC 4.2.1.3), encoded by csan:E3227_09220.
- CTP + tRNA with a 3' cytidine ⇌ tRNA with a 3' CC + PPi + H+ in the cytosol. CTP:tRNA cytidylyltransferase (EC 2.7.7.72), encoded by fjo:Fjoh_4906.
- tRNA with a 3' CC + ATP ⇌ tRNA with a 3' CCA end + PPi + H+ in the cytosol. ATP:tRNA adenylyltransferase (EC 2.7.7.72), encoded by fjo:Fjoh_4906.
- NAD + 4-(Phosphonooxy)-threonine → NADH + CO2 + 3-Amino-2-oxopropyl phosphate in the cytosol. 4-(phosphonooxy)threonine:NAD oxidoreductase (EC 1.1.1.262), encoded by rhj:HZY79_12550.
- 2 S-Adenosyl-L-methionine + Cobalt-precorrin 6B ⇌ Cobalt-precorrin 8 + 2 S-Adenosyl-homocysteine + CO2 + H+ in the cytosol. precorrin-6Y C5,15-methyltransferase (decarboxylating) (EC 2.1.1.132), encoded by mka:MK1037 or sip:N597_05035.
- Adenylylselenate + ATP ⇌ 3'-Phosphoadenylylselenate + ADP + H+ in the cytosol. ATP:adenylylsulfate 3'-phosphotransferase (EC 2.7.1.25), encoded by rpc:RPC_4017 or bbt:BBta_6984 or rpx:Rpdx1_0803 or xau:Xaut_1400 or alus:STSP2_00020 or pht:BLM14_12880.
- UDP-L-arabinofuranose ⇌ UDP-L-arabinose in the cytosol. Os03g0599800 protein (EC 5.4.99.30), encoded by cii:CIMIT_11140 or cgv:CGLAU_11510.
- Dihydrolipoamide + NAD ⇌ Lipoamide + NADH + H+ in the cytosol. Dihydrolipoamide Dehydrogenase (EC 1.8.1.4), encoded by cuv:CUREI_00915 or nsr:NS506_03143 or kan:IMCC3317_47200 or toc:Toce_0808 or lil:LA_2115.
- Pyruvate + H+ + Lipoamide → S-Acetyldihydrolipoamide + CO2 in the cytosol. PYRUVATEDECARB-RXN (EC 1.2.4.1), encoded by cgv:CGLAU_08915.
- 1,3-Bisphospho-D-glycerate + H2O → Phosphate + H+ + 3-Phosphoglycerate in the cytosol. Acylphosphatase (EC 3.6.1.7), encoded by cgv:CGLAU_08025.
- dTDPglucose ⇌ dTDP-galactose in the cytosol. dTDPglucose 4-epimerase (EC 5.1.3.2), encoded by cvt:B843_09520 or bsd:BLASA_1188 or cii:CIMIT_07225.
- H2O + Adenosine 3-5-bisphosphate → Phosphate + AMP in the cytosol. 3'(2'),5'-BISPHOSPHATE-NUCLEOTIDASE-RXN (EC 3.1.3.7), encoded by cgv:CGLAU_03630 or dal:Dalk_2742 or kst:KSMBR1_2007 or cgv:CGLAU_07715.
- D-Glucuronyl-N-acetyl-1,3-beta-D-galactosaminylproteoglycan + UDP-N-acetyl-D-galactosamine ⇌ N-Acetyl-beta-D-galactosaminyl-1,4-beta-D-glucuronyl-N-acetyl-1,3- beta-D-galactosaminylproteoglycan + UDP in the cytosol. Udp-N-Acetyl-D-Galactosamine:D-Glucuronyl-N-Acetyl-1,3-Beta-D-Galactosaminylproteoglycan Beta-1,4-N-Acetylgalactosaminyltransferase (EC 2.4.1.175), encoded by aym:YM304_30210 or ifl:C1H71_08995.
- Monocarboxylic acid amide + H2O ⇌ NH3 + Carboxylic acid in the cytosol. Monocarboxylic acid amide amidohydrolase (EC 3.5.1.4), encoded by lagg:B0E33_10030 or cgv:CGLAU_07870 or vpn:A21D_02452.
- H2O + NAD + UDP-glucose → NADH + 4 H+ + UDPglucuronate in the cytosol. Udp Glucose Nad 6 Oxidoreductase, encoded by cgv:CGLAU_11305.
- N-Acetyl-beta-D-galactosaminyl-(1->4)-beta-D- glucuronosylproteoglycan + UDPglucuronate ⇌ beta-D-Glucuronosyl-(1->3)-N-acetyl-beta-D-galactosaminyl-(1->4)- beta-D-glucuronosylproteoglycan + UDP in the cytosol. Alpha-D-Glucuronate:N-Acetyl-Beta-D-Galactosaminyl-(1->4)-Beta-D-Glucuronosyl-Proteoglycan 3-Beta-Glucuronosyltransferase (EC 2.4.1.226), encoded by aym:YM304_30210 or ifl:C1H71_08995.
- Dehydroferreirin + NADPH + 2 H+ ⇌ Ferreirin + NADP in the cytosol. ferreirin:NADP+ oxidoreductase (EC 1.3.1.45), encoded by cted:CTEST_10935.
- N-Acetylmuramoyl-Ala + H2O ⇌ N-Acetyl-D-muramoate + L-Alanine in the cytosol. N-Acetylmuramoyl-Ala amidohydrolase (EC 3.5.1.28), encoded by meg:DKB62_00245 or ocb:CV093_18635 or roc:HF520_02550 or lys:LBYS11_15145 or micg:GJV80_20440 or csan:E3227_04085.
- 0.5 L-Alanine + 0.25 L-Arginine + 0.5 L-Asparagine + 0.5 L-Aspartate + 0.05 L-Cysteine + 0.25 L-Glutamine + 0.5 L-Glutamate + 0.5 Glycine + 0.05 L-Histidine + 0.5 L-Isoleucine + 0.5 L-Leucine + 0.5 L-Lysine + 0.25 L-Methionine + 0.5 L-Phenylalanine + 0.25 L-Proline + 0.5 L-Serine + 0.5 L-Threonine + 0.05 L-Tryptophan + 0.25 L-Tyrosine + 0.5 L-Valine + H2O + 20 ATP → Protein biosynthesis + 20 ADP + 20 Phosphate in the cytosol. Protein biosynthesis, no gene assigned.
- 0.4 Protein biosynthesis + 0.15 RNA transcription + 0.05 DNA replication + 0.05 Lipid + 0.2 Cofactor Pool + 20 H2O + 20 ATP → Biomass + 20 ADP + 20 Phosphate in the cytosol. Biomass Reaction, no gene assigned.
- D-GlcA-beta-(1->2)-D-Man-alpha-(1->3)-D-Glc-beta-(1->4)-D-Glc-alpha-1-diphospho-ditrans,octacis-undecaprenol + GDP-mannose ⇌ D-Man-beta-(1,4)- GlcA-beta-(1,2)-D-Man-alpha-(1,3)-D-Glc-beta-(1,4)-Glc-alpha-1-diphosphoundecaprenol + GDP in the cytosol. GDP-mannose:GlcA-beta-(1->2)-D-Man-alpha-(1->3)-D-Glc-beta-(1->4)-D-Glc-alpha-1-diphospho-ditrans,octacis-undecaprenol 4-beta-mannosyltransferase (EC 2.4.1.251), encoded by cez:CBP52_17135 or aef:GEV26_02180.
- Methanol + H2O2 → Formaldehyde + 2 H2O in the cytosol. Methanol Hydrogen Peroxide Oxidoreductase (EC 1.11.1.21, 1.11.1.6, 1.11.1.7), encoded by bson:S101395_04896 or csan:E3227_03340.
- O-Acetyl-L-serine + H2S2O3 + trdrd ⇌ Acetate + H+ + Sulfite + L-Cysteine + trdox in the cytosol. O3-Acetyl-L-serine acetate-lyase (adding hydrogen sulfide) (EC 2.5.1.47, 2.5.1.49), encoded by sesp:BN6_39490 or cuv:CUREI_09340 or csan:E3227_01915.
- L-Cysteine + O-Succinyl-L-homoserine → Cystathionine + Succinate + H+ in the cytosol. O-Succinylhomoserine (Thiol)-Lyase (EC 2.5.1.48), encoded by cii:CIMIT_09450.
- 3 Fumarate + ProtoporphyrinogenIX ⇌ 3 Succinate + Protoporphyrin in the cytosol. protoporphyrinogen oxidase (anaerobic) (EC 1.3.3.4), no gene assigned.
- 4 Cytochrome c2+ + O2 + 4 H+ ⇌ 4 Cytochrome c3+ + 2 H2O in the cytosol. Cytochrome C Oxidase (EC 1.7.2.1, 1.9.3.1), encoded by aon:DEH84_04590 or csan:E3227_07440 or csan:E3227_06125 or cqf:GBG65_17490 or cgv:CGLAU_08535.
- Starch ⇌ Dextrin in the cytosol. Alpha-Amylase, Amy3, Putative / 1,4-Alpha-D-Glucan Glucanohydrolase, Putative (EC 3.2.1.1), encoded by csan:E3227_06885.
- Plastoquinol-9 + 2 Oxidized plastocyanin ⇌ Plastoquinone A + 2 Reduced plastocyanin + 2 H+ in the cytosol. Plastoquinol:oxidized-plastocyanin oxidoreductase (EC 1.10.9.1), encoded by kphy:AOZ06_36450.
- Plastoquinol-1 + 2 Oxidized plastocyanin ⇌ Plastoquinone-1 + 2 H+ + 2 Reduced plastocyanin in the cytosol. Plastoquinol:oxidized-plastocyanin oxidoreductase (EC 1.10.9.1), encoded by kphy:AOZ06_36450.
- L-2-Amino-4-(hydroxymethylphosphinyl)butanoate + Acetyl-CoA ⇌ N-Acetylphinothricin + CoA + H+ in the cytosol. acetyl-CoA:phosphinothricin N-acetyltransferase (EC 2.3.1.183), encoded by rbs:RHODOSMS8_00830.
- 2 GTP ⇌ cdiGMP + 2 PPi + 2 H+ in the cytosol. Pled (EC 2.7.7.65), encoded by ara:Arad_1885 or pcay:FRD00_14370 or wsu:WS0344 or metm:MSMTP_1866.
- Cyanoglycoside + H2O ⇌ Cyanohydrin + D-Glucose in the cytosol. Cyanoglycoside glucohydrolase (EC 3.2.1.21), encoded by mfol:DXT68_14260.
- H2O + 2 NAD + L-Histidinol ⇌ 2 NADH + 3 H+ + L-Histidine in the cytosol. Histidinol dehydrogenase (EC 1.1.1.23), encoded by cgv:CGLAU_08190.
- 2-Hydroxyethyl-ThPP + Pyruvate ⇌ TPP + (2S)-2-hydroxy-2-methyl-3-oxobutanoate in the cytosol. (S)-2-Acetolactate pyruvate-lyase (carboxylating) (EC 2.2.1.6), encoded by cgv:CGLAU_05640 or csan:E3227_00540 or csan:E3227_10205.
- 2-Oxobutyrate + 2-Hydroxyethyl-ThPP ⇌ 2-Aceto-2-hydroxybutanoate + TPP in the cytosol. (S)-2-Aceto-2-hydroxybutanoate pyruvate-lyase (carboxylating) (EC 2.2.1.6), encoded by cgv:CGLAU_05640 or csan:E3227_00540 or csan:E3227_10205.
- Pyruvate + 2-Hydroxyethyl-ThPP ⇌ TPP + ALCTT in the cytosol. 2-Acetolactate pyruvate-lyase (carboxylating) (EC 2.2.1.6), encoded by cgv:CGLAU_05640 or csan:E3227_00540 or csan:E3227_10205.
- tRNA uridine + C15812 + ATP ⇌ tRNA containing s2U + C15811 + PPi + AMP in the cytosol. [enzyme]-S-sulfanylcysteine:tRNA-uridine sulfurtransferase(ATP-hydrolysing) (EC 2.8.1.4), encoded by cgv:CGLAU_05435.
- H2O + ATP + Selenomethionine ⇌ Se-Adenosylselenomethionine + Phosphate + PPi + H+ in the cytosol. Atp:L-Selenomethione S-Adenosyltransferase (EC 2.5.1.6), encoded by cgv:CGLAU_06805.
- L-methylmalonyl-CoA + NADPH + 4 H+ + Acyl-CoA ⇌ Multi-methyl-branched acyl-CoA + H2O + NADP + CoA + CO2 in the cytosol. Acyl-CoA:methylmalonyl-CoA C-acyltransferase (decarboxylating, oxoacyl- and enoyl-reducing) (EC 2.3.1.111), encoded by mshg:MSG_01621.
- 5beta-Cholestane-3alpha,7alpha,26-triol + NAD ⇌ 3alpha,7alpha-Dihydroxy-5beta-cholestan-26-al + NADH + H+ in the cytosol. rxn03282 (EC 1.1.1.1), encoded by ret:RHE_CH00460.
- Vitamin K + NADH + H+ ⇌ Reduced Vitamin K + NAD in the cytosol. NADH:(quinone-acceptor) oxidoreductase (EC 1.6.5.2), encoded by pact:CA264_10595.
- Carnitine + Acetyl-CoA ⇌ O-Acetylcarnitine + CoA in the cytosol. Carnitine O-Acetyltransferase (EC 2.3.1.7), encoded by cii:CIMIT_05830.
- H2O + 2 O2 + Choline → 2 H2O2 + H+ + BET in the cytosol. choline oxidase (EC 1.1.3.17), encoded by camg:CAMM_03220.
- ATP + D-Fructose ⇌ ADP + H+ + D-fructose-6-phosphate in the cytosol. Fructokinase (EC 2.7.1.1, 2.7.1.4), encoded by cii:CIMIT_01870 or cgv:CGLAU_01965.
- NADP + 6-O-phosphonato-alpha-D-glucopyranose ⇌ NADPH + H+ + 6-phospho-D-glucono-1-5-lactone in the cytosol. Glucose 6-Phosphate Dehydrogenase (G6P-A) (EC 1.1.1.49), encoded by csan:E3227_09095.
- O2 + L-Malate → H2O2 + Oxaloacetate in the cytosol. Malate Oxidase (EC 1.1.3.3), encoded by cgv:CGLAU_07800.
- ATP + H2CO3 + Holo-[carboxylase] ⇌ Carboxybiotin-carboxyl-carrier protein + ADP + Phosphate + H+ in the cytosol. biotin carboxylase (EC 6.3.4.14), encoded by cuv:CUREI_03890 or cgv:CGLAU_02645.
- 2-Dehydro-D-galactonate + NADP ⇌ 2,5-diketo-D-gluconate + NADPH + H+ in the cytosol. 2-dehydro-L-idonate:NADP+ 5-oxidoreductase (EC 1.1.1.274), encoded by cuv:CUREI_03445.
- Se-Adenosylselenohomocysteine + H2O ⇌ Selenohomocysteine + Adenosine in the cytosol. Se-Adenosylselenohomocysteine hydrolase (EC 3.3.1.1), encoded by cgv:CGLAU_02845.
- Protein serine + Dolichyl phosphate D-mannose ⇌ O-D-Mannosylprotein + H+ + Dolichyl phosphate in the cytosol. Dolichyl-phosphate-D-mannose:protein O-D-mannosyltransferase (EC 2.4.1.109), encoded by cgv:CGLAU_03895.
- 2 S + S-Adenosyl-L-methionine + Protein N6-(octanoyl)lysine ⇌ L-Methionine + H+ + 5'-Deoxyadenosine + Protein N6-(lipoyl)lysine in the cytosol. Protein N6 Octanoyl Lysine Sulfur Sulfurtransferase, encoded by csan:E3227_07360.
- ATP + N-Acetyl-beta-D-glucosamine ⇌ 2-acetamido-2-deoxy-1-O-phosphonato-alpha-D-glucopyranose + ADP + H+ in the cytosol. ATP:N-acetyl-D-glucosamine 1-phosphotransferase (EC 2.7.1.162), encoded by mbas:ALGA_0544.
- [Protein]-L-serine + UDP-N-acetylglucosamine ⇌ [Protein]-3-O-(N-acetyl-D-glucosaminyl)-L-serine + UDP in the cytosol. UDP-N-acetyl-D-glucosamine:protein-O-beta-N-acetyl-D-glucosaminyl transferase (EC 2.4.1.255), encoded by kma:B9H00_16455.
- Base Q + tRNA guanine ⇌ tRNA queuine + Guanine in the cytosol. tRNA-guanine:queuine tRNA-ribosyltransferase (EC 2.4.2.29), encoded by cii:CIMIT_00655.
- 16 NADPH + Acetyl-CoA + 23 H+ + 8 Malonyl-CoA → ocdca + 7 H2O + 16 NADP + 9 CoA + 8 CO2 in the cytosol. B-Ketoacyl Synthetase (Octadecanoate), no gene assigned.
- H2O + 1,2-dioctadecanoyl-sn-glycerol 3-phosphate ⇌ 2-octadecanoyl-sn-glycerol 3-phosphate + H+ + ocdca in the cytosol. Phospholipase A1 (phosphatidate, n-C18:0) (periplasm) (EC 3.1.1.32), no gene assigned.
- H2O + 2-octadecanoyl-sn-glycerol 3-phosphate ⇌ 2 H+ + Glycerol-3-phosphate + ocdca in the cytosol. Lysophospholipase L2 (2-acylglycerophosphotidate, n-C18:0) (EC 3.1.1.5), no gene assigned.
- 2-tetradecanoyl-sn-glycerol 3-phosphate + H2O ⇌ Myristic acid + 2 H+ + Glycerol-3-phosphate in the cytosol. Lysophospholipase L2 (2-acylglycerophosphotidate, n-C14:0) (EC 3.1.1.5), no gene assigned.
- CDP-1,2-dihexadecanoylglycerol + Glycerol-3-phosphate ⇌ Phosphatidylglycerophosphate dihexadecanoyl + CMP in the cytosol. Phosphatidylglycerol synthase (n-C16:0) (EC 2.7.8.5), no gene assigned.
- 0.005 Diglucosyl-1,2 dipalmitoylglycerol + 0.005 Phosphatidylglycerophosphate ditetradecanoyl + 0.005 Phosphatidylglycerophosphate dihexadecanoyl + 0.005 Phosphatidylglycerol dioctadecanoyl + 0.005 Diglucosyl-1,2 dimyristoylglycerol + 0.005 Monoglucosyl-1,2 dipalmitoylglycerol + 0.005 Monoglucosyl-1,2 dimyristoylglycerol → Lipid in the cytosol. Lipid composition, no gene assigned.
- 2-hexadecanoyl-sn-glycerol 3-phosphate + H2O ⇌ 2 H+ + Glycerol-3-phosphate + Palmitate in the cytosol. Lysophospholipase L2 (2-acylglycerophosphotidate, n-C16:0) (EC 3.1.1.5), no gene assigned.
- Glycerol-3-phosphate + CDP-1,2-ditetradecanoylglycerol ⇌ Phosphatidylglycerophosphate ditetradecanoyl + CMP in the cytosol. Phosphatidylglycerol synthase (n-C14:0) (EC 2.7.8.5), no gene assigned.
- H2O + 1,2-dihexadecanoyl-sn-glycerol 3-phosphate ⇌ H+ + Palmitate + 2-hexadecanoyl-sn-glycerol 3-phosphate in the cytosol. Phospholipase A1 (phosphatidate, n-C16:0) (periplasm) (EC 3.1.1.32), no gene assigned.
- H2O + 1,2-ditetradecanoyl-sn-glycerol 3-phosphate ⇌ H+ + Myristic acid + 2-tetradecanoyl-sn-glycerol 3-phosphate in the cytosol. Phospholipase A1 (phosphatidate, n-C14:0) (periplasm) (EC 3.1.1.32), no gene assigned.
- 1,2-Diacyl-sn-glycerol dihexadecanoyl + ATP ⇌ 1,2-dihexadecanoyl-sn-glycerol 3-phosphate + ADP in the cytosol. diacylglycerol kinase (n-C16:0) (EC 2.7.1.107), no gene assigned.
- CDP-1,2-dihexadecanoylglycerol + H2O ⇌ CMP + H+ + 1,2-dihexadecanoyl-sn-glycerol 3-phosphate in the cytosol. CDP-Diacylglycerol pyrophostatase (n-C16:0) (EC 3.6.1.26), no gene assigned.
- CDP-1,2-ditetradecanoylglycerol + H2O ⇌ 1,2-ditetradecanoyl-sn-glycerol 3-phosphate + CMP + H+ in the cytosol. CDP-Diacylglycerol pyrophostatase (n-C14:0) (EC 3.6.1.26), no gene assigned.
- 1,2-Diacyl-sn-glycerol ditetradecanoyl + ATP ⇌ ADP + 1,2-ditetradecanoyl-sn-glycerol 3-phosphate in the cytosol. diacylglycerol kinase (n-C14:0) (EC 2.7.1.107), no gene assigned.
- 6 NADH + PPi + AMP + 7 Acetyl-CoA + 7 H+ + 6 FADH2 → 6 H2O + ATP + 6 NAD + 7 CoA + 6 FAD + Myristic acid in the cytosol. Fatty acid oxidation (tetradecanoate), no gene assigned.
- 2 K+ [extracellular] + H2O [extracellular] + ATP [cytosol] + 3 Na+ [extracellular] ⇌ 2 K+ [cytosol] + ADP [cytosol] + Phosphate [cytosol] + H+ [cytosol] + 3 Na+ [cytosol]. Sodium Pump (EC 3.6.3.9, 7.2.2.l), no gene assigned.
- UDP-glucose + 1,2-Diacyl-sn-glycerol dihexadecanoyl ⇌ Monoglucosyl-1,2 dipalmitoylglycerol + UDP in the cytosol. palmitoyl-UDP-glucosyltransferase (monoglucosyl), no gene assigned.
- UDP-glucose + Monoglucosyl-1,2 dipalmitoylglycerol ⇌ UDP + Diglucosyl-1,2 dipalmitoylglycerol in the cytosol. palmitoyl-UDP-glucosyltransferase (diglucosyl), no gene assigned.
- FAD + L-Aspartate + Glycerone-phosphate → 2 H2O + Phosphate + H+ + FADH2 + Quinolinate in the cytosol. L-aspartate oxidase, no gene assigned.
- 3 Quinolinate + H+ + 5 PRPP → 13 CO + 6 PPi + 3 Nicotinate ribonucleotide in the cytosol. Nicotinate Nucleotide Pyrophosphate Phosphoribosyltransferase Carboxylating, encoded by cuv:CUREI_05275.
- dATP + 0.5 dCTP + TTP + 0.5 dGTP + 4 ATP + H2O → DNA replication + 4 ADP + 4 Phosphate + PPi in the cytosol. DNA replication, no gene assigned.
- 0.5 CTP + 0.5 UTP + 2 ATP + 0.5 GTP + H2O → RNA transcription + 2 ADP + 2 Phosphate + PPi in the cytosol. RNA transcription, no gene assigned.
- 0.005 BIOT + 0.005 PAN + 0.005 Pyridoxol + 0.005 Folate + 0.005 Nicotinamide + 0.005 ABEE + 0.005 Riboflavin + 0.005 Thiamin + 0.005 Co2+ + 0.005 Mn2+ + 0.005 Mg + 0.005 Na+ + 0.005 Ca2+ + 0.005 Fe2+ + 0.005 K+ + 0.005 Cl- + 0.005 Acetyl-CoA + 0.0005 CoA + 0.0005 FAD + 0.005 NAD + 0.005 NADH + 0.005 NADP + 0.005 NADPH + 0.005 ATP + 0.005 ADP + 0.5 Phosphate + 0.005 PPi + 0.005 GTP + 0.005 GDP → Cofactor Pool in the cytosol. Cofactor Pool, no gene assigned.
- UTP + Deoxyadenosine ⇌ UDP + H+ + dAMP in the cytosol. rxn47121_c, no gene assigned.
- UDP-glucose + 1,2-Diacyl-sn-glycerol ditetradecanoyl ⇌ UDP + Monoglucosyl-1,2 dimyristoylglycerol in the cytosol. myristoyl-UDP-glucosyltransferase (monoglucosyl), no gene assigned.
- Monoglucosyl-1,2 dimyristoylglycerol + UDP-glucose ⇌ Diglucosyl-1,2 dimyristoylglycerol + UDP in the cytosol. myristoyl-UDP-glucosyltransferase (diglucosyl), no gene assigned.
- O2 + 2 Nitrite → 2 H+ + 2 Nitrate in the cytosol. nitrite oxidase, no gene assigned.
- dGTP + Deoxycytidine ⇌ ADP + H+ + dCMP in the cytosol. Deoxycytidine kinase (EC 2.7.1.74), no gene assigned.
- 14 NADPH + Acetyl-CoA + 20 H+ + 7 Malonyl-CoA → 6 H2O + 14 NADP + 8 CoA + 7 CO2 + Palmitate in the cytosol. B-Ketoacyl Synthetase (Palmitate, N-C16:0), no gene assigned.
- 8 NADH + PPi + AMP + 9 Acetyl-CoA + 9 H+ + 8 FADH2 → 8 H2O + ATP + 8 NAD + 9 CoA + 8 FAD + ocdca in the cytosol. Fatty acid oxidation (octadecanoate), no gene assigned.
- 3 Reduced-flavodoxins + 4 O2 + 2 L-Arginine + 4 H+ ⇌ 3 Oxidized-flavodoxins + 4 H2O + 2 Citrulline + 2 NO in the cytosol. rxn40643_c (EC 1.14.14.47), no gene assigned.
- 40 H2O + 40 ATP + N2 + 12 Reduced-ferredoxins ⇌ 40 ADP + 40 Phosphate + 2 NH3 + 26 H+ + 3 H2 + 12 Oxidized-ferredoxins in the cytosol. rxn41598_c (EC 1.18.6.2), no gene assigned.
- Neurosporene + H2 → zeta-Carotene in the cytosol. Zeta Carotene Hydrogen Donor Oxygen Oxidoreductase, encoded by aau:AAur_0318.
- Selenite + 7 H+ + 6 Reducedferredoxin ⇌ Selenide + 3 H2O + 6 Oxidizedferredoxin in the cytosol. Hydrogen-sulfide:ferredoxin oxidoreductase (EC 1.8.7.1), encoded by csan:E3227_05110 or pmx:PERMA_0517.
- 3 H2O + 3 NADPH + Selenide ⇌ 3 NADP + 10 H+ + Selenite in the cytosol. Hydrogen selenide:NADP+ oxidoreductase (EC 1.8.1.2), no gene assigned.
- cardiolipin tetraoctadecanoyl + H2O ⇌ 1,2-dioctadecanoyl-sn-glycerol 3-phosphate + Phosphatidylglycerol dioctadecanoyl in the cytosol. cardiolipin hydrolase (periplasm, n-C18:0), no gene assigned.
- 2 Phosphatidylglycerol dioctadecanoyl ⇌ Glycerol + cardiolipin tetraoctadecanoyl in the cytosol. cardiolipin synthase (periplasmic, n-C18:0), no gene assigned.